AGORA2 Campylobacter jejuni subsp jejuni 81116: Drug metabolism
Organism: Campylobacter jejuni subsp jejuni 81116
5 reactions and 2 genes.

reaction | equation | compartment | EC | gene rule | PMID
Chloramphenicol Microbiota nitroreduction | Chloramphenicol + H+ + NADPH ⇌ H2O + NADP+ + Nitrosochloramphenicol | cytosol | - | 407148.6.1015.peg or 407148.6.1016.peg | -
Cytochrome Cbb3 oxidase (Ubiquinol), periplasmatic | 4 H+ [cytosol] + 0.5 O2 [cytosol] + Ubiquinol-8 [cytosol] → H2O [cytosol] + 4 H+ [periplasm] + Ubiquinone-8 [cytosol] | several | - | - | -
Clonazepam Microbiota nitroreduction | Clonazepam + 3 H+ + 3 NADPH ⇌ 7-Aminoclonazepam + 2 H2O + 3 NADP+ | cytosol | - | 407148.6.1015.peg or 407148.6.1016.peg | -
H+/K+ Gastric/Non-Gastric P-ATPase And ABC ATPase, periplasmatic | ATP [cytosol] + H2O [cytosol] + potassium [periplasm] → ADP [cytosol] + H+ [periplasm] + potassium [cytosol] + phosphate [cytosol] | several | 3.6.3.10, 3.6.3.12 | - | -
Nitrazepam Microbiota nitroreduction | 3 H+ + 3 NADPH + Nitrazepam, Benzalin, Neozepam ⇌ 7-Amino Nitrozepam + 2 H2O + 3 NADP+ | cytosol | - | 407148.6.1015.peg or 407148.6.1016.peg | -